Path2Models BMID000000140631: Phenylalanine, tyrosine and tryptophan biosynthesis
Organism: Blattabacterium sp. subsp. Periplaneta americana (strain BPLAN)
28 reactions and 18 genes.
The model assigns no subsystems; reactions are grouped by the KEGG pathway of their KEGG reaction, so a group may be only a fragment of its pathway. Arrows are two-way because the pipeline did not curate directions.

reaction | equation | compartment | EC | gene rule | PMID
L-serine hydro-lyase [adding 1-C-(indol-3-yl)glycerol 3-phosphate; L-tryptophan and glyceraldehyde-3-phosphate-forming] | H2O + D-glyceraldehyde 3-phosphate + L-tryptophan zwitterion ⇌ L-serine + (1S,2R)-1-C-(indol-3-yl)glycerol 3-phosphate(2-) | intracellular | 4.2.1.20 | BPLAN_214 or BPLAN_215 | -
(1S,2R)-1-C-(indol-3-yl)glycerol 3-phosphate D-glyceraldehyde-3-phosphate-lyase | indole + D-glyceraldehyde 3-phosphate ⇌ (1S,2R)-1-C-(indol-3-yl)glycerol 3-phosphate(2-) | intracellular | 4.1.2.8, 4.2.1.20 | BPLAN_214 | -
1-(2-Carboxyphenylamino)-1-deoxy-D-ribulose-5-phosphate carboxy-lyase(cyclizing) | H(+) + 1-(2-carboxylatophenylamino)-1-deoxy-D-ribulose 5-phosphate(3-) ⇌ CO(2) + H2O + (1S,2R)-1-C-(indol-3-yl)glycerol 3-phosphate(2-) | intracellular | 4.1.1.48 | BPLAN_217 | -
prephenate hydro-lyase (decarboxylating; phenylpyruvate-forming) | H(+) + prephenate ⇌ CO(2) + H2O + keto-phenylpyruvate | intracellular | 1.3.1.12, 4.2.1.51, 4.2.1.91 | BPLAN_299 | -
L-arogenate hydro-lyase (decarboxylating; L-phenylalanine-forming) | H(+) + L-arogenate(1-) ⇌ CO(2) + H2O + L-phenylalanine | intracellular | 4.2.1.51, 4.2.1.91 | BPLAN_299 | -
Prephenate:NAD+ oxidoreductase(decarboxylating) | prephenate + NAD(+) ⇌ NADH(2-) + CO(2) + 3-(4-hydroxyphenyl)pyruvate | intracellular | 1.3.1.12, 1.3.1.43, 1.3.1.52 | BPLAN_297 | -
L-tyrosine:2-oxoglutarate aminotransferase | 2-oxoglutarate + L-tyrosine zwitterion ⇌ 3-(4-hydroxyphenyl)pyruvate + L-glutamate | intracellular | 2.6.1.1, 2.6.1.5, 2.6.1.57, 2.6.1.9 | BPLAN_285 or BPLAN_205 | -
Prephenate:NADP+ oxidoreductase(decarboxylating) | CO(2) + 3-(4-hydroxyphenyl)pyruvate + NADPH ⇌ NADP(+) + prephenate | intracellular | 1.3.1.13, 1.3.1.43 | BPLAN_297 | -
Shikimate:NADP+ 3-oxidoreductase | H(+) + NADPH + 3-Dehydroshikimate ⇌ NADP(+) + shikimate | intracellular | 1.1.1.25, 1.1.1.282 | BPLAN_492 | -
ATP:shikimate 3-phosphotransferase | H(+) + 3-phosphoshikimate + ADP ⇌ ATP + shikimate | intracellular | 2.7.1.71 | BPLAN_210 | -
Shikimate:pyrroloquinoline-quinone 3-oxidoreductase | 3-Dehydroshikimate + pyrroloquinoline quinol(3-) ⇌ pyrroloquinoline quinone + shikimate | intracellular | 1.1.5.8, 1.1.99.25 | BPLAN_492 | -
shikimate:NAD+ 3-oxidoreductase | H(+) + NADH(2-) + 3-Dehydroshikimate ⇌ shikimate + NAD(+) | intracellular | 1.1.1.-, 1.1.1.25, 1.1.1.282 | BPLAN_492 | -
L-phenylalanine:NAD+ oxidoreductase (deaminating) | H2O + NAD(+) + L-phenylalanine ⇌ H(+) + NADH(2-) + NH4(+) + keto-phenylpyruvate | intracellular | 1.4.1.20, 1.4.1.9 | BPLAN_205 or BPLAN_285 | -
chorismate pyruvate-lyase (amino-accepting; anthranilate-forming) | H(+) + anthranilate + H2O + pyruvate ⇌ NH4(+) + chorismate(2-) | intracellular | 4.1.3.27 | BPLAN_219 or BPLAN_220 | -
5-O-(1-Carboxyvinyl)-3-phosphoshikimate phosphate-lyase (chorismate-forming) | chorismate(2-) + phosphate ⇌ 5-O-(1-carboxylatovinyl)-3-phosphonatoshikimate | intracellular | 4.2.3.5 | BPLAN_450 | -
Phosphoenolpyruvate:3-phosphoshikimate 5-O-(1-carboxyvinyl)-transferase | 3-phosphoshikimate + phosphoenolpyruvate ⇌ 5-O-(1-carboxylatovinyl)-3-phosphonatoshikimate + phosphate | intracellular | 2.5.1.19 | BPLAN_236 | -
Chorismate pyruvate-lyase (amino-accepting) | H(+) + anthranilate + pyruvate + L-glutamate ⇌ chorismate(2-) + L-glutamine zwitterion | intracellular | 4.1.3.27 | BPLAN_219 or BPLAN_220 | -
Chorismate pyruvatemutase | chorismate(2-) ⇌ prephenate | intracellular | 5.4.99.5 | BPLAN_296 | -
L-Phenylalanine:oxygen oxidoreductase (deaminating) | H2O + dioxygen + L-phenylalanine ⇌ NH4(+) + keto-phenylpyruvate + hydrogen peroxide | intracellular | 1.4.3.2 | BPLAN_205 or BPLAN_285 | -
L-Tyrosine:oxygen oxidoreductase (deaminating) | H(+) + H2O + dioxygen + L-tyrosine zwitterion ⇌ H(+) + NH4(+) + 3-(4-hydroxyphenyl)pyruvate + hydrogen peroxide | intracellular | 1.4.3.2 | BPLAN_205 or BPLAN_285 | -
L-tyrosine:pyruvate aminotransferase | pyruvate + L-tyrosine zwitterion ⇌ 3-(4-hydroxyphenyl)pyruvate + L-alanine zwitterion | intracellular | 2.6.1.58 | BPLAN_205 or BPLAN_285 | -
L-phenylalanine:pyruvate aminotransferase | pyruvate + L-phenylalanine ⇌ keto-phenylpyruvate + L-alanine zwitterion | intracellular | 2.6.1.58 | BPLAN_205 or BPLAN_285 | -
L-Phenylalanine:2-oxoglutarate aminotransferase | 2-oxoglutarate + L-phenylalanine ⇌ keto-phenylpyruvate + L-glutamate | intracellular | 2.6.1.1, 2.6.1.24, 2.6.1.42, 2.6.1.5, 2.6.1.57, 2.6.1.58, 2.6.1.60, 2.6.1.7, 2.6.1.9 | BPLAN_205 or BPLAN_285 | -
L-serine hydro-lyase (adding indole; L-tryptophan-forming) | H2O + L-tryptophan zwitterion ⇌ indole + L-serine | intracellular | 4.2.1.122, 4.2.1.20 | BPLAN_215 or BPLAN_214 | -
N-(5-Phospho-D-ribosyl)anthranilate:pyrophosphate phosphoribosyl-transferase | anthranilate + 5-phosphoribosyl diphosphate ⇌ diphosphate(3-) + N-(5-phosphonato-beta-D-ribosyl)anthranilate | intracellular | 2.4.2.18 | BPLAN_218 | -
N-(5-Phospho-beta-D-ribosyl)anthranilate ketol-isomerase | N-(5-phosphonato-beta-D-ribosyl)anthranilate ⇌ 1-(2-carboxylatophenylamino)-1-deoxy-D-ribulose 5-phosphate(3-) | intracellular | 5.3.1.24 | BPLAN_216 | -
3-Dehydroquinate hydro-lyase | H2O + 3-Dehydroshikimate ⇌ (-)-3-dehydroquinate | intracellular | 4.2.1.10 | BPLAN_551 | -
2-Dehydro-3-deoxy-D-arabino-heptonate 7-phosphate phosphate-lyase (cyclyzing) | (-)-3-dehydroquinate + phosphate ⇌ 7-phospho-2-dehydro-3-deoxy-D-arabino-heptonate | intracellular | 4.2.3.4, 4.6.1.3 | BPLAN_146 | -

Genes: BPLAN_214, BPLAN_215, BPLAN_285, BPLAN_205, BPLAN_450, BPLAN_217, BPLAN_216, BPLAN_218, BPLAN_219, BPLAN_220, BPLAN_296, BPLAN_299, BPLAN_297, BPLAN_236, BPLAN_210, BPLAN_492, BPLAN_551, BPLAN_146